XXBOB in Prochlorococcus marinus subsp. pastoris str. CCMP1986
Subsystem of Prochlorococcus_marinus_subsp._pastoris_str._CCMP1986_SEED_model (yw595/SEED), a genome-scale metabolic model of Prochlorococcus marinus subsp. pastoris str. CCMP1986. It holds 6 reactions and 6 genes.
The model file names no subsystems; reactions are grouped by the subsystem or pathway that their identifiers have in BiGG, VMH, KEGG or MetaCyc, so a group may be only a fragment of its pathway.

- 2-Oxoglutarate + L-histidinol-phosphate ⇌ L-Glutamate + imidazole acetol-phosphate in the cytosol. 5-Amino-2-oxopentanoate:2-oxoglutarate aminotransferase (EC 2.6.1.9), encoded by peg.186.
- H2O + Phosphoribosyl-ATP → PPi + Phosphoribosyl-AMP in the cytosol. Phosphoribosyl-ATP pyrophosphohydrolase (EC 3.6.1.31), encoded by peg.575.
- H2O + Phosphoribosyl-AMP ⇌ phosphoribosylformiminoaicar-phosphate in the cytosol. 1-(5-phospho-D-ribosyl)-AMP 1,6-hydrolase (EC 3.5.4.19), encoded by peg.575.
- phosphoribosylformiminoaicar-phosphate ⇌ phosphoribulosylformimino-AICAR-phosphate in the cytosol. N-(5'-Phospho-D-ribosylformimino)-5-amino-1- (EC 5.3.1.16), encoded by peg.793.
- L-Glutamine + phosphoribulosylformimino-AICAR-phosphate → L-Glutamate + H+ + D-erythro-imidazol-glycerol-phosphate + AICAR in the cytosol. Imidazole-glycerol-3-phosphate synthase (EC 2.4.2.-, 4.1.3.-, 4.3.2.10), encoded by peg.1056 and peg.427.
- D-erythro-imidazol-glycerol-phosphate → H2O + imidazole acetol-phosphate in the cytosol. D-erythro-1-(Imidazol-4-yl)glycerol 3-phosphate hydro-lyase (EC 4.2.1.19), encoded by peg.279.

Genes: peg.186, peg.575, peg.793, peg.279, peg.1056, peg.427